Amino sugar and nucleotide sugar metabolism in an organism or community that the file does not name
Subsystem of BPE_RA12 (Devlin-Moyer/macaw), a genome-scale metabolic model of an organism or community that the file does not name. It holds 18 reactions and 17 genes.

- H2O + Chitobiose <=> 2 N-Acetyl-D-glucosamine in the system. chitobiose N-acetylglucosaminohydrolase (EC 3.2.1.52), encoded by BP2080.
- ATP + N-Acetyl-D-glucosamine => ADP + N-Acetyl-alpha-D-glucosamine 1-phosphate in the system. ATP:N-acetyl-D-glucosamine 1-phosphotransferase (EC 2.7.1.162, 2.7.1.-), encoded by BP3328.
- UTP + N-Acetyl-alpha-D-glucosamine 1-phosphate <=> Diphosphate + UDP-N-acetyl-alpha-D-glucosamine in the system. UTP:N-acetyl-alpha-D-glucosamine-1-phosphate uridylyltransferase (EC 2.7.7.23), encoded by BP3730.
- UDP-N-acetyl-alpha-D-glucosamine <=> UDP-N-acetyl-D-galactosamine in the system. UDP-N-acetyl-D-glucosamine 4-epimerase (EC 5.1.3.2, 5.1.3.7), encoded by BP1630 or BP3149.
- H2O + 2 NAD+ + UDP-N-acetyl-D-galactosamine => 2 NADH + 2 H+ + UDP-N-acetyl-D-galactosaminuronic acid in the system. rxn04703 (EC 1.1.1.-), encoded by BP1629 or BP3150.
- UDP-N-acetyl-alpha-D-glucosamine + Phosphoenolpyruvate <=> Orthophosphate + UDP-N-acetyl-3-(1-carboxyvinyl)-D-glucosamine in the system. Phosphoenolpyruvate:UDP-N-acetyl-D-glucosamine 1-carboxyvinyl-transferase (EC 2.5.1.7), encoded by BP3766.
- NAD+ + UDP-N-acetylmuramate <=> NADH + H+ + UDP-N-acetyl-3-(1-carboxyvinyl)-D-glucosamine in the system. UDP-N-acetylmuramate:NADP+ oxidoreductase (EC 1.3.1.98), encoded by BP2510.
- NADP+ + UDP-N-acetylmuramate <=> NADPH + H+ + UDP-N-acetyl-3-(1-carboxyvinyl)-D-glucosamine in the system. UDP-N-acetylmuramate:NADP+ oxidoreductase (EC 1.3.1.98), encoded by BP2510.
- Acetyl-CoA + alpha-D-Glucosamine 1-phosphate <=> CoA + N-Acetyl-alpha-D-glucosamine 1-phosphate in the system. Acetyl-CoA:D-glucosamine-1-phosphate N-acetyltransferase (EC 2.3.1.157), encoded by BP3730.
- alpha-D-Glucosamine 1-phosphate <=> D-Glucosamine 6-phosphate in the system. D-Glucosamine 1-phosphate 1,6-phosphomutase; (EC 5.4.2.10), encoded by BP1075.
- NADH + H+ + CDP-4-dehydro-6-deoxy-D-glucose => H2O + NAD+ + CDP-4-dehydro-3,6-dideoxy-D-glucose in the system. CDP-4-dehydro-3,6-dideoxy-D-glucose:NAD+ 3-oxydoreductase (EC 1.17.1.1), encoded by BP0362 or BP1817.
- NADPH + H+ + CDP-4-dehydro-6-deoxy-D-glucose => H2O + NADP+ + CDP-4-dehydro-3,6-dideoxy-D-glucose in the system. CDP-4-dehydro-3,6-dideoxy-D-glucose:NADP+ 3-oxydoreductase (EC 1.17.1.1), encoded by BP0362 or BP1817.
- NAD+ + UDP-N-acetyl-2-amino-2-deoxy-D-glucuronate => NADH + H+ + UDP-2-acetamido-2-deoxy-alpha-D-ribo-hex-3-uluronate in the system. UDP-N-acetyl-2-amino-2-deoxy-alpha-D-glucuronate:NAD+ 3-oxidoreductase (EC 1.1.1.335), encoded by BP0093.
- L-Glutamate + UDP-2-acetamido-2-deoxy-alpha-D-ribo-hex-3-uluronate => 2-Oxoglutarate + UDP-2-acetamido-3-amino-2,3-dideoxy-alpha-D-glucuronate in the system. UDP-2-acetamido-3-amino-2,3-dideoxy-alpha-D-glucuronate:2-oxoglutarate aminotransferase (EC 2.6.1.98), encoded by BP0091.
- Acetyl-CoA + UDP-2-acetamido-3-amino-2,3-dideoxy-alpha-D-glucuronate => CoA + UDP-2,3-diacetamido-2,3-dideoxy-alpha-D-glucuronate in the system. acetyl-CoA:UDP-2-acetamido-3-amino-2,3-dideoxy-alpha-D-glucuronate 3-N-acetyltransferase (EC 2.3.1.201), encoded by BP0092.
- UDP-2,3-diacetamido-2,3-dideoxy-alpha-D-glucuronate => UDP-2,3-diacetamido-2,3-dideoxy-alpha-D-mannuronate in the system. 2,3-diacetamido-2,3-dideoxy-alpha-D-glucuronate 2-epimerase (EC 5.1.3.23), encoded by BP0090.
- ATP + N-Acetylmuramate <=> ADP + N-Acetylmuramic acid alpha-1-phosphate in the system. ATP:N-acetylmuramate 1-phosphotransferase (EC 2.7.1.-), encoded by BP3328.
- UTP + N-Acetylmuramic acid alpha-1-phosphate <=> Diphosphate + UDP-N-acetylmuramate in the system. UTP:N-acetyl-alpha-D-muramate-1-phosphate uridylyltransferase (EC 2.7.7.-), encoded by BP3327.

Genes: BP2080, BP3730, BP1630, BP3149, BP3766, BP1075, BP2510, BP0362, BP1817, BP1629, BP3150, BP3328, BP0090, BP0092, BP0093, BP0091, BP3327